638_or_mb1_mdr_rdr_dp_mb2_lib_bz_fix (emmaatlls/git_repository_emma): Transport
Organism: an organism or community that the file does not name
139 reactions and 155 genes.
The model file names no subsystems; reactions are grouped by the subsystem or pathway that their identifiers have in BiGG, VMH, KEGG or MetaCyc, so a group may be only a fragment of its pathway.

reaction | equation | compartment | EC | gene rule | PMID
2 Phosphoglycolate transport inout via proton symport | 2-Phosphoglycolate [extracellular space] + H+ [extracellular space] ⇌ 2-Phosphoglycolate [cytosol] + H+ [cytosol] | several | - | - | -
MNXR68734 | 4-Hydroxy-benzyl alcohol [extracellular space] ⇌ 4-Hydroxy-benzyl alcohol [cytosol] | several | - | - | -
Trans-4-Hydroxy-L-proline transport (transport mechanism unknown - evidence from biolog data) | Trans 4 Hydroxy L proline [extracellular space] ⇌ Trans 4 Hydroxy L proline [cytosol] | several | - | - | -
N-Acetyl-D-glucosamine transport via PEP:Pyr PTS | N-Acetyl-D-glucosamine [extracellular space] + Phosphoenolpyruvate [cytosol] → N-Acetyl-D-glucosamine 6-phosphate [cytosol] + Pyruvate [cytosol] | several | - | (PIEJJB_00134 and PIEJJB_00135) or (PIEJJB_00134 and PIEJJB_00135 and PIEJJB_03258) or (PIEJJB_03258 and PIEJJB_03260 and PIEJJB_03525) | -
Galactose transport via PTS | Phosphoenolpyruvate [cytosol] + D-Galactose [extracellular space] ⇌ Pyruvate [cytosol] + D-Galactose 6-phosphate [cytosol] | several | - | PIEJJB_03525 | -
ACYSBMNt | Acetyl-cystine-bimane [cytosol] ⇌ Acetyl-cystine-bimane [extracellular space] | several | - | - | -
L-alanine transport via ABC system | L-Alanine [extracellular space] + ATP [cytosol] + H2O [cytosol] → ADP [cytosol] + L-Alanine [cytosol] + H+ [cytosol] + Phosphate [cytosol] | several | - | PIEJJB_02959 or PIEJJB_03665 or (PIEJJB_02125 and PIEJJB_02126 and PIEJJB_02127) | -
ARBT6Pt | Arbutin 6-phosphate [extracellular space] ⇌ Arbutin 6-phosphate [cytosol] | several | - | - | -
Arbutin transport via PEPPyr PTS | Arbutin [extracellular space] + Phosphoenolpyruvate [cytosol] → Arbutin 6-phosphate [cytosol] + Pyruvate [cytosol] | several | - | PIEJJB_03525 or (PIEJJB_00134 and PIEJJB_00135 and PIEJJB_03628) | -
L-arabinose transport via ABC system | L-Arabinose [extracellular space] + ATP [cytosol] + H2O [cytosol] → ADP [cytosol] + L-Arabinose [cytosol] + H+ [cytosol] + Phosphate [cytosol] | several | 3.6.3.17 | PIEJJB_00441 or (PIEJJB_00442 and PIEJJB_03248 and PIEJJB_03363) | -
L-arabinose transport via proton symport | L-Arabinose [extracellular space] + H+ [extracellular space] → L-Arabinose [cytosol] + H+ [cytosol] | several | - | PIEJJB_00964 | -
L-ascorbate transport via PEP:Pyr PTS | L-Ascorbate [extracellular space] + Phosphoenolpyruvate [cytosol] → L-ascorbate-6-phosphate [cytosol] + Pyruvate [cytosol] | several | - | PIEJJB_03525 | -
Arsenite transport via diffusion (extracellular to cytoplasm) | Arsenite [cytosol] ⇌ Arsenite [extracellular space] | several | - | - | -
L-aspartate transport via ABC system | L-Aspartate [extracellular space] + ATP [cytosol] + H2O [cytosol] → ADP [cytosol] + L-Aspartate [cytosol] + H+ [cytosol] + Phosphate [cytosol] | several | 3.6.3.21 | PIEJJB_02959 or PIEJJB_03665 or (PIEJJB_03665 and PIEJJB_03666) | -
Beta Alanine transport in via proton symport | Beta-Alanine [extracellular space] + H+ [extracellular space] → Beta-Alanine [cytosol] + H+ [cytosol] | several | - | PIEJJB_02458 | -
BMNt | Bimane [cytosol] ⇌ Bimane [extracellular space] | several | - | - | -
Biotin ABC transporter | ATP [cytosol] + Biotin [extracellular space] + H2O [cytosol] → ADP [cytosol] + Biotin [cytosol] + H+ [cytosol] + Phosphate [cytosol] | several | - | PIEJJB_00033 | -
Calcium efflux  via ABC system | ATP [cytosol] + Calcium [cytosol] + H2O [cytosol] → ADP [cytosol] + Calcium [extracellular space] + H+ [cytosol] + Phosphate [cytosol] | several | 3.6.3.8 | PIEJJB_02550 | -
Cellobiose transport via ATP transporter | ATP [cytosol] + Cellobiose [extracellular space] + H2O [cytosol] → ADP [cytosol] + Cellobiose [cytosol] + H+ [cytosol] + Phosphate [cytosol] | several | - | (PIEJJB_00145 and PIEJJB_00146) or (PIEJJB_00144 and PIEJJB_00145 and PIEJJB_00148) | -
Choline sulfate transport in via ABC system | ATP [cytosol] + Choline sulfate [extracellular space] + H2O [cytosol] → ADP [cytosol] + Choline sulfate [cytosol] + H+ [cytosol] + Phosphate [cytosol] | several | - | PIEJJB_03603 or (PIEJJB_03602 and PIEJJB_03604) | -
MNXR1163 | ATP [cytosol] + Chsterol c [extracellular space] + H2O [cytosol] → ADP [cytosol] + Chsterol c [cytosol] + H+ [cytosol] + Phosphate [cytosol] | several | - | - | -
L-carnitine transport via ABC system | ATP [cytosol] + L-Carnitine [extracellular space] + H2O [cytosol] → ADP [cytosol] + L-Carnitine [cytosol] + H+ [cytosol] + Phosphate [cytosol] | several | - | PIEJJB_03603 or (PIEJJB_03602 and PIEJJB_03604) or (PIEJJB_03601 and PIEJJB_03602 and PIEJJB_03603 and PIEJJB_03604) | -
Chromate transport out via proton antiport | Chromate [cytosol] + H+ [extracellular space] → Chromate [extracellular space] + H+ [cytosol] | several | - | - | -
Cytosine transport in via proton symport | Cytosine [extracellular space] + H+ [extracellular space] → Cytosine [cytosol] + H+ [cytosol] | several | - | - | -
L-cysteine transport via ABC system | ATP [cytosol] + L-Cysteine [extracellular space] + H2O [cytosol] → ADP [cytosol] + L-Cysteine [cytosol] + H+ [cytosol] + Phosphate [cytosol] | several | 3.6.3.21 | PIEJJB_02959 or PIEJJB_03665 or (PIEJJB_00124 and PIEJJB_01674) | -
Major Facilitator(MFS) TCDB:2.A.1.14.6 | Chloride [extracellular space] ⇌ Chloride [cytosol] | several | - | - | -
Dipeptide transport via ABC system  cgly | ATP [cytosol] + Cys Gly [extracellular space] + H2O [cytosol] → ADP [cytosol] + Cys Gly [cytosol] + H+ [cytosol] + Phosphate [cytosol] | several | - | PIEJJB_00143 | -
5-Deoxy-D-ribose transport by diffusion | 5'-deoxyribose [cytosol] → 5'-deoxyribose [extracellular space] | several | - | - | -
S-methyl-5-thio-D-ribose 1-phosphate transport via diffusion | 5-Methylthio-5-deoxy-D-ribulose 1-phosphate [cytosol] → 5-Methylthio-5-deoxy-D-ribulose 1-phosphate [extracellular space] | several | - | - | -
1-deoxy-d-xyluose transport | 1-deoxy-D-xylulose [extracellular space] ⇌ 1-deoxy-D-xylulose [periplasm] | several | - | - | -
Iron (II) transport via ABC system | ATP [cytosol] + Fe2+ [extracellular space] + H2O [cytosol] → ADP [cytosol] + Fe2+ [cytosol] + H+ [cytosol] + Phosphate [cytosol] | several | - | PIEJJB_00521 or PIEJJB_01400 or PIEJJB_02477 or (PIEJJB_02477 and PIEJJB_02646) | -
Iron transport from ferric-dicitrate via ABC system | ATP [cytosol] + Fe(III)dicitrate [extracellular space] + H2O [cytosol] → ADP [cytosol] + 2 Citrate [cytosol] + Iron (Fe3+) [cytosol] + H+ [cytosol] + Phosphate [cytosol] | several | - | PIEJJB_02646 | -
Ferric iron uptake, plasma membrane | Iron (Fe3+) [extracellular space] ⇌ Iron (Fe3+) [cytosol] | several | - | (PIEJJB_01010 and PIEJJB_01011) or (PIEJJB_01009 and PIEJJB_01010 and PIEJJB_01011) | -
Iron (III) transport via ABC system | ATP [cytosol] + Iron (Fe3+) [extracellular space] + H2O [cytosol] → ADP [cytosol] + Iron (Fe3+) [cytosol] + H+ [cytosol] + Phosphate [cytosol] | several | 3.6.3.30 | PIEJJB_01899 or PIEJJB_03551 | -
D-fructose transport via PEP:Pyr PTS | D-Fructose [extracellular space] + Phosphoenolpyruvate [cytosol] → D-Fructose 1-phosphate [cytosol] + Pyruvate [cytosol] | several | - | (PIEJJB_00134 and PIEJJB_00135) or (PIEJJB_00137 and PIEJJB_03525) or (PIEJJB_00134 and PIEJJB_00135 and PIEJJB_00137) | -
D-fructose transport in via proton symport (periplasm) | D-Fructose [periplasm] + H+ [periplasm] → D-Fructose [cytosol] + H+ [cytosol] | several | - | PIEJJB_02822 | -
D-galactonate transport via proton symport, reversible | D-Galactonate [extracellular space] + H+ [extracellular space] → D-Galactonate [cytosol] + H+ [cytosol] | several | - | PIEJJB_01494 | -
Galactomannan transport via ABC system | ATP [cytosol] + Galactomannan(n=4 repeat units mannose, alpha-1,4 man) [extracellular space] + H2O [cytosol] → ADP [cytosol] + Galactomannan(n=4 repeat units mannose, alpha-1,4 man) [cytosol] + H+ [cytosol] + Phosphate [cytosol] | several | - | PIEJJB_00143 | -
Galactomannan transport via ABC system | ATP [cytosol] + Galactomannan(n=6 repeat units mannose, alpha-1,4 man) [extracellular space] + H2O [cytosol] → ADP [cytosol] + Galactomannan(n=6 repeat units mannose, alpha-1,4 man) [cytosol] + H+ [cytosol] + Phosphate [cytosol] | several | - | PIEJJB_00143 | -
Galactitol transport via PEP:Pyr PTS | Galactitol [extracellular space] + Phosphoenolpyruvate [cytosol] → Galactitol 1-phosphate [cytosol] + Pyruvate [cytosol] | several | - | PIEJJB_03525 or (PIEJJB_00134 and PIEJJB_00135) | -
D-galactose transport via ABC system | ATP [cytosol] + D-Galactose [extracellular space] + H2O [cytosol] → ADP [cytosol] + D-Galactose [cytosol] + H+ [cytosol] + Phosphate [cytosol] | several | 3.6.3.17 | PIEJJB_00734 and PIEJJB_00735 | -
D-glucosamine transport via PEP:Pyr PTS | D-Glucosamine [extracellular space] + Phosphoenolpyruvate [cytosol] → D-Glucosamine 6-phosphate [cytosol] + Pyruvate [cytosol] | several | - | PIEJJB_03525 or (PIEJJB_00134 and PIEJJB_00135 and PIEJJB_03258) | -
Glucomannan transport via ABC system | ATP [cytosol] + Glucomannan (n=4 repeat units, glc beta-1,4 man) [extracellular space] + H2O [cytosol] → ADP [cytosol] + Glucomannan (n=4 repeat units, glc beta-1,4 man) [cytosol] + H+ [cytosol] + Phosphate [cytosol] | several | - | PIEJJB_00143 | -
Glucomannan transport via ABC system | ATP [cytosol] + Glucomannan (n=6 repeat units, glc beta-1,4 man) [extracellular space] + H2O [cytosol] → ADP [cytosol] + Glucomannan (n=6 repeat units, glc beta-1,4 man) [cytosol] + H+ [cytosol] + Phosphate [cytosol] | several | - | PIEJJB_00143 | -
D-glucose transport via ABC system | ATP [cytosol] + D-Glucose [extracellular space] + H2O [cytosol] → ADP [cytosol] + D-Glucose [cytosol] + H+ [cytosol] + Phosphate [cytosol] | several | 3.6.3.17 | (PIEJJB_00500 and PIEJJB_02502) or (PIEJJB_00734 and PIEJJB_00735) or (PIEJJB_02906 and PIEJJB_03362) or (PIEJJB_01336 and PIEJJB_02906 and PIEJJB_02907 and PIEJJB_03362) | -
D-glucose transport via PEP:Pyr PTS | D-Glucose [extracellular space] + Phosphoenolpyruvate [cytosol] → D-Glucose 6-phosphate [cytosol] + Pyruvate [cytosol] | several | - | PIEJJB_03528 or (PIEJJB_00134 and PIEJJB_00135) or (PIEJJB_00134 and PIEJJB_00135 and PIEJJB_03628) or (PIEJJB_03258 and PIEJJB_03261 and PIEJJB_03525) | -
L-glutamine transport via ABC system | ATP [cytosol] + L-Glutamine [extracellular space] + H2O [cytosol] → ADP [cytosol] + L-Glutamine [cytosol] + H+ [cytosol] + Phosphate [cytosol] | several | 3.6.3.21 | PIEJJB_02161 or PIEJJB_02959 or PIEJJB_03665 or (PIEJJB_01091 and PIEJJB_02571) or (PIEJJB_03665 and PIEJJB_03786) or (PIEJJB_00122 and PIEJJB_00123 and PIEJJB_00124) or (PIEJJB_03666 and PIEJJB_03786 and PIEJJB_03788 and PIEJJB_03789) | -
Glucan transport via ATP transporter | ATP [cytosol] + Beta-1,3/1,4-glucan (Barley, n=6, Glc beta1->3,4 Glc) [extracellular space] + H2O [cytosol] → ADP [cytosol] + Beta-1,3/1,4-glucan (Barley, n=6, Glc beta1->3,4 Glc) [cytosol] + H+ [cytosol] + Phosphate [cytosol] | several | - | - | -
Glucan transport via ATP transporter | ATP [cytosol] + Beta-1,3/1,4-glucan (Barley, n=4, Glc beta1->3,4 Glc) [extracellular space] + H2O [cytosol] → ADP [cytosol] + Beta-1,3/1,4-glucan (Barley, n=4, Glc beta1->3,4 Glc) [cytosol] + H+ [cytosol] + Phosphate [cytosol] | several | - | - | -
L-glutamate transport via ABC system | ATP [cytosol] + L-Glutamate [extracellular space] + H2O [cytosol] → ADP [cytosol] + L-Glutamate [cytosol] + H+ [cytosol] + Phosphate [cytosol] | several | 3.6.3.21 | PIEJJB_02959 or PIEJJB_03665 or (PIEJJB_03665 and PIEJJB_03666) | -
Glycine betaine transport via ABC system | ATP [cytosol] + Glycine betaine [extracellular space] + H2O [cytosol] → ADP [cytosol] + Glycine betaine [cytosol] + H+ [cytosol] + Phosphate [cytosol] | several | - | PIEJJB_03603 or (PIEJJB_03602 and PIEJJB_03604) or (PIEJJB_03601 and PIEJJB_03602 and PIEJJB_03603 and PIEJJB_03604) | -
Sn-Glycerol 3-phosphate transport via ABC system | ATP [cytosol] + Glycerol 3-phosphate [extracellular space] + H2O [cytosol] → ADP [cytosol] + Glycerol 3-phosphate [cytosol] + H+ [cytosol] + Phosphate [cytosol] | several | 3.6.3.20 | PIEJJB_00501 or (PIEJJB_00500 and PIEJJB_00937 and PIEJJB_01336) | -
Glycine transport via ABC system | ATP [cytosol] + Glycine [periplasm] + H2O [cytosol] → ADP [cytosol] + Glycine [cytosol] + H+ [cytosol] + Phosphate [cytosol] | several | - | PIEJJB_03789 or (PIEJJB_00570 and PIEJJB_00571 and PIEJJB_00572 and PIEJJB_00573 and PIEJJB_00574) | -
Glutathione transport | ATP [cytosol] + Reduced glutathione [extracellular space] + H2O [cytosol] → ADP [cytosol] + Reduced glutathione [cytosol] + H+ [cytosol] + Phosphate [cytosol] | several | - | PIEJJB_01164 or PIEJJB_01674 or PIEJJB_03665 or (PIEJJB_01062 and PIEJJB_01064 and PIEJJB_01065 and PIEJJB_01066) | -
H2s transport (diffusion) | Hydrogen sulfide [cytosol] ⇌ Hydrogen sulfide [extracellular space] | several | - | none (spontaneous) | -
Heme transport via ABC system | ATP [cytosol] + H2O [cytosol] + Protoheme [extracellular space] → ADP [cytosol] + H+ [cytosol] + Protoheme [cytosol] + Phosphate [cytosol] | several | 3.6.3.41 | PIEJJB_00712 | -
THIA Transport | 3-[(3aS,4S,5R,7aS)-5-hydroxy-7a-methyl-1-oxo-octahydro-1H-indene-4-carboxylate [extracellular space] ⇌ 3-[(3aS,4S,5R,7aS)-5-hydroxy-7a-methyl-1-oxo-octahydro-1H-indene-4-carboxylate [cytosol] | several | - | - | -
L-histidine transport via ABC system | ATP [cytosol] + H2O [cytosol] + L-Histidine [extracellular space] → ADP [cytosol] + H+ [cytosol] + L-Histidine [cytosol] + Phosphate [cytosol] | several | 3.6.3.21 | PIEJJB_02958 or PIEJJB_02959 or PIEJJB_03665 | -
Hydroxymethl pyrimidine phosphate ABC transport | 4-Amino-5-hydroxymethyl-2-methylpyrimidine [extracellular space] + ATP [cytosol] + H2O [cytosol] → 4-Amino-5-hydroxymethyl-2-methylpyrimidine [cytosol] + ADP [cytosol] + H+ [cytosol] + Phosphate [cytosol] | several | - | PIEJJB_00809 or PIEJJB_00810 or (PIEJJB_00809 and PIEJJB_00810) | -
Hydroquinone transport inout via proton symport | H+ [extracellular space] + Hydroquinone [extracellular space] ⇌ H+ [cytosol] + Hydroquinone [cytosol] | several | - | - | -
L-isoleucine transport via ABC system | ATP [cytosol] + H2O [cytosol] + L-Isoleucine [extracellular space] → ADP [cytosol] + H+ [cytosol] + L-Isoleucine [cytosol] + Phosphate [cytosol] | several | - | PIEJJB_02959 or PIEJJB_03665 or (PIEJJB_02125 and PIEJJB_02126 and PIEJJB_02127) | -
Myo-Inositol transport (transport mechanism unknown - evidence from biolog data) | Myo-Inositol [extracellular space] ⇌ Myo-Inositol [cytosol] | several | - | - | -
Potassium transport via uniport (facilitated diffusion) | Potassium [extracellular space] ⇌ Potassium [cytosol] | several | - | PIEJJB_02895 or (PIEJJB_00410 and PIEJJB_00411) | -
Lactose transport via ABC system (import) | ATP [cytosol] + H2O [cytosol] + Lactose [extracellular space] → ADP [cytosol] + H+ [cytosol] + Lactose [cytosol] + Phosphate [cytosol] | several | - | PIEJJB_00145 or (PIEJJB_02906 and PIEJJB_03362) or (PIEJJB_01501 and PIEJJB_01502 and PIEJJB_01503) | -
Cysteate transport via ABC system | L-Cysteate [extracellular space] + ATP [cytosol] + H2O [cytosol] → L-Cysteate [cytosol] + ADP [cytosol] + H+ [cytosol] + Phosphate [cytosol] | several | - | PIEJJB_00385 and PIEJJB_03750 | -
L-leucine transport via ABC system | ATP [cytosol] + H2O [cytosol] + L-Leucine [extracellular space] → ADP [cytosol] + H+ [cytosol] + L-Leucine [cytosol] + Phosphate [cytosol] | several | - | PIEJJB_02959 or PIEJJB_03665 or (PIEJJB_02125 and PIEJJB_02126 and PIEJJB_02127) | -
Lipoate transport via proton symport | H+ [extracellular space] + Lipoate [extracellular space] → H+ [cytosol] + Lipoate [cytosol] | several | - | PIEJJB_00890 | -
Laminoribiose transport via ABC-transporter | ATP [cytosol] + H2O [cytosol] + Laminaribiose [extracellular space] → ADP [cytosol] + H+ [cytosol] + Laminaribiose [cytosol] + Phosphate [cytosol] | several | - | (PIEJJB_00145 and PIEJJB_00146) or (PIEJJB_00734 and PIEJJB_00735) | -
L lysine transport out via proton antiport reversible | H+ [extracellular space] + L-Lysine [cytosol] → H+ [cytosol] + L-Lysine [extracellular space] | several | - | PIEJJB_02685 or PIEJJB_03652 | -
L LACt3 | H+ [extracellular space] + L-Lactate [cytosol] → H+ [cytosol] + L-Lactate [extracellular space] | several | - | PIEJJB_03557 | -
MALTHPabc | ATP [cytosol] + H2O [cytosol] + Maltoheptaose [extracellular space] → ADP [cytosol] + H+ [cytosol] + Maltoheptaose [cytosol] + Phosphate [cytosol] | several | - | PIEJJB_00500 and PIEJJB_02502 | -
Maltohexaose transport via ABC system | ATP [cytosol] + H2O [cytosol] + Maltohexaose [extracellular space] → ADP [cytosol] + H+ [cytosol] + Maltohexaose [cytosol] + Phosphate [cytosol] | several | - | PIEJJB_01709 and PIEJJB_02502 | -
Maltotriose transport via ABC system | ATP [cytosol] + H2O [cytosol] + Maltotriose [extracellular space] → ADP [cytosol] + H+ [cytosol] + Maltotriose [cytosol] + Phosphate [cytosol] | several | 3.6.3 | (PIEJJB_00732 and PIEJJB_00735) or (PIEJJB_00734 and PIEJJB_00735) or (PIEJJB_01709 and PIEJJB_02502) | -
Maltose transport via ABC system | ATP [cytosol] + H2O [cytosol] + Maltose [extracellular space] → ADP [cytosol] + H+ [cytosol] + Maltose [cytosol] + Phosphate [cytosol] | several | 3.6.3.19 | PIEJJB_00732 or (PIEJJB_00500 and PIEJJB_02502) or (PIEJJB_00501 and PIEJJB_00938) or (PIEJJB_00502 and PIEJJB_02501) or (PIEJJB_00732 and PIEJJB_00735) or (PIEJJB_00734 and PIEJJB_00735) or (PIEJJB_01709 and PIEJJB_02502) or (PIEJJB_02906 and PIEJJB_03362) or (PIEJJB_01336 and PIEJJB_02906 and PIEJJB_02907 and PIEJJB_03362) | -
Maltose transport via PEP:Pyr PTS | Maltose [extracellular space] + Phosphoenolpyruvate [cytosol] → Maltose 6'-phosphate [cytosol] + Pyruvate [cytosol] | several | - | (PIEJJB_00134 and PIEJJB_00135) or (PIEJJB_03258 and PIEJJB_03261 and PIEJJB_03525) | -
Mannobiose transport via ABC transporter | ATP [cytosol] + H2O [cytosol] + Mannobiose (beta-1,4) [extracellular space] → ADP [cytosol] + H+ [cytosol] + Mannobiose (beta-1,4) [cytosol] + Phosphate [cytosol] | several | - | PIEJJB_00144 and PIEJJB_00145 and PIEJJB_00148 | -
Mannotriose transport via ABC transporter | ATP [cytosol] + H2O [cytosol] + Mannotriose (beta-1,4) [extracellular space] → ADP [cytosol] + H+ [cytosol] + Mannotriose (beta-1,4) [cytosol] + Phosphate [cytosol] | several | - | PIEJJB_00144 and PIEJJB_00145 and PIEJJB_00148 | -
Mannotetraose transport via ABC transporter | ATP [cytosol] + H2O [cytosol] + Mannotetraose [extracellular space] → ADP [cytosol] + H+ [cytosol] + Mannotetraose [cytosol] + Phosphate [cytosol] | several | - | PIEJJB_00144 and PIEJJB_00145 and PIEJJB_00148 | -
D-mannose transport via PEP:Pyr PTS | D-Mannose [extracellular space] + Phosphoenolpyruvate [cytosol] → D-Mannose 6-phosphate [cytosol] + Pyruvate [cytosol] | several | - | (PIEJJB_00134 and PIEJJB_00135) or (PIEJJB_03258 and PIEJJB_03525) | -
Melibiose transport via ABC system (import) | ATP [cytosol] + H2O [cytosol] + Melibiose [extracellular space] → ADP [cytosol] + H+ [cytosol] + Melibiose [cytosol] + Phosphate [cytosol] | several | - | PIEJJB_00734 and PIEJJB_00735 | -
D-methionine transport via ABC system | ATP [cytosol] + H2O [cytosol] + D-Methionine [extracellular space] → ADP [cytosol] + H+ [cytosol] + D-Methionine [cytosol] + Phosphate [cytosol] | several | - | PIEJJB_01771 or PIEJJB_01773 or PIEJJB_03551 | -
L methionine R oxide transport via ABC system | ATP [cytosol] + H2O [cytosol] + L methionine R oxide [extracellular space] → ADP [cytosol] + H+ [cytosol] + L methionine R oxide [cytosol] + Phosphate [cytosol] | several | - | PIEJJB_03551 | -
L methionine S oxide transport via ABC system | ATP [cytosol] + H2O [cytosol] + L Methionine S oxide [extracellular space] → ADP [cytosol] + H+ [cytosol] + L Methionine S oxide [cytosol] + Phosphate [cytosol] | several | - | PIEJJB_03551 | -
L-methionine transport via ABC system | ATP [cytosol] + H2O [cytosol] + L-Methionine [extracellular space] → ADP [cytosol] + H+ [cytosol] + L-Methionine [cytosol] + Phosphate [cytosol] | several | - | PIEJJB_01772 or PIEJJB_02959 or PIEJJB_03551 or PIEJJB_03665 | -
Magnesium transport in/out via permease (no H+) | Magnesium [cytosol] ⇌ Magnesium [extracellular space] | several | - | PIEJJB_01555 or PIEJJB_03440 | -
D-Mannitol 1-phosphate transport (transport mechanism unknown - evidence from biolog data) | D-Mannitol 1-phosphate [extracellular space] ⇌ D-Mannitol 1-phosphate [cytosol] | several | - | - | -
Mannitol transport via PEP:Pyr PTS | D-Mannitol [extracellular space] + Phosphoenolpyruvate [cytosol] → D-Mannitol 1-phosphate [cytosol] + Pyruvate [cytosol] | several | - | (PIEJJB_00134 and PIEJJB_00135) or (PIEJJB_01927 and PIEJJB_01929) or (PIEJJB_01927 and PIEJJB_03525) or (PIEJJB_00134 and PIEJJB_00135 and PIEJJB_01929) | -
Methanesulfonate transport via ABC system | ATP [cytosol] + H2O [cytosol] + Methanesulfonate [extracellular space] → ADP [cytosol] + H+ [cytosol] + Methanesulfonate [cytosol] + Phosphate [cytosol] | several | - | PIEJJB_00385 and PIEJJB_03750 | -
Sodium proton antiporter (H:NA is 2) | 2 H+ [extracellular space] + Sodium [cytosol] → 2 H+ [cytosol] + Sodium [extracellular space] | several | - | PIEJJB_01904 and PIEJJB_01908 | -
Nickel transport via ABC system | ATP [cytosol] + H2O [cytosol] + Nickel [extracellular space] → ADP [cytosol] + H+ [cytosol] + Nickel [cytosol] + Phosphate [cytosol] | several | 3.6.3.24 | PIEJJB_03498 | -
Nitrite transport in via proton symport, reversible | H+ [extracellular space] + Nitrite [extracellular space] → H+ [cytosol] + Nitrite [cytosol] | several | - | PIEJJB_02726 | -
Pdima translocase | Phthiocerol dimycocerosate A (Mtb) [cytosol] → Phthiocerol dimycocerosate A (Mtb) [extracellular space] | several | - | PIEJJB_01796 and PIEJJB_02627 and PIEJJB_02628 | -
Phosphate transport via ABC system | ATP [cytosol] + H2O [cytosol] + Phosphate [extracellular space] → ADP [cytosol] + H+ [cytosol] + 2 Phosphate [cytosol] | several | 3.6.3.27 | PIEJJB_01353 or (PIEJJB_01354 and PIEJJB_01355) or (PIEJJB_01354 and PIEJJB_01356) or (PIEJJB_01354 and PIEJJB_01355 and PIEJJB_01356) | -
L-proline transport via ABC system | ATP [cytosol] + H2O [cytosol] + L-Proline [extracellular space] → ADP [cytosol] + H+ [cytosol] + Phosphate [cytosol] + L-Proline [cytosol] | several | - | PIEJJB_02959 or PIEJJB_03603 or PIEJJB_03665 or (PIEJJB_03601 and PIEJJB_03602 and PIEJJB_03603 and PIEJJB_03604) | -
Putrescine transport via ABC system | ATP [cytosol] + H2O [cytosol] + Putrescine [extracellular space] → ADP [cytosol] + H+ [cytosol] + Phosphate [cytosol] + Putrescine [cytosol] | several | 3.6.3.31 | PIEJJB_00847 or PIEJJB_01899 or PIEJJB_03732 or PIEJJB_03733 or (PIEJJB_03733 and PIEJJB_03734) or (PIEJJB_03733 and PIEJJB_03735) | -
Agmatine/putrescine antiporter (periplasm) | Agmatine [periplasm] + Putrescine [cytosol] ⇌ Agmatine [cytosol] + Putrescine [periplasm] | several | - | - | -
L-Rhamnose transport (transport mechanism unknown - evidence from biolog data) | L-Rhamnose [extracellular space] ⇌ L-Rhamnose [cytosol] | several | - | - | -
SALCt | Salicylate [extracellular space] ⇌ Salicylate [cytosol] | several | - | - | -
L-serine transport via ABC system (periplasm) | ATP [cytosol] + H2O [cytosol] + L-Serine [periplasm] → ADP [cytosol] + H+ [cytosol] + Phosphate [cytosol] + L-Serine [cytosol] | several | - | PIEJJB_00570 and PIEJJB_00571 and PIEJJB_00572 and PIEJJB_00573 and PIEJJB_00574 | -
Siderophore Mediated Iron Acquisition: Staphyloferrin A transport via ABC | ATP [cytosol] + H2O [cytosol] + Iron bound extracellular staphyloferrin B [extracellular space] → ADP [cytosol] + Iron (Fe3+) [cytosol] + H+ [cytosol] + Phosphate [cytosol] + Staphyloferrin B [cytosol] | several | - | PIEJJB_02477 and PIEJJB_02646 | -
STFRNBt | Staphyloferrin B [cytosol] → Staphyloferrin B [extracellular space] | several | - | - | -
Siderophore Mediated Iron Acquisition: Staphyloferrin B transport via ABC | ATP [cytosol] + H2O [cytosol] + Iron bound extracellular staphyloferrin A [extracellular space] → ADP [cytosol] + Iron (Fe3+) [cytosol] + H+ [cytosol] + Phosphate [cytosol] + Staphyloferrin A [cytosol] | several | - | PIEJJB_02477 | -
Siderophore Mediated Iron Acquisition: Staphyloferrin A export | ATP [cytosol] + H2O [cytosol] + Staphyloferrin A [cytosol] → ADP [cytosol] + H+ [cytosol] + Phosphate [cytosol] + Staphyloferrin A [extracellular space] | several | - | PIEJJB_02477 and PIEJJB_02646 | -
STFRNAt | Staphyloferrin A [cytosol] → Staphyloferrin A [extracellular space] | several | - | PIEJJB_01234 | -
Sulfate transport in via proton symport | H+ [extracellular space] + Sulfate [extracellular space] → H+ [cytosol] + Sulfate [cytosol] | several | - | PIEJJB_00054 or PIEJJB_02050 | -
Spermidine transport via ABC system | ATP [cytosol] + H2O [cytosol] + Spermidine [extracellular space] → ADP [cytosol] + H+ [cytosol] + Phosphate [cytosol] + Spermidine [cytosol] | several | 3.6.3.31 | PIEJJB_03732 or PIEJJB_03733 or (PIEJJB_03733 and PIEJJB_03735) | -
Sucrose ABC transporter (periplasm) | ATP [cytosol] + H2O [cytosol] + Sucrose [periplasm] → ADP [cytosol] + H+ [cytosol] + Phosphate [cytosol] + Sucrose [cytosol] | several | - | PIEJJB_02533 and PIEJJB_02534 and PIEJJB_02535 | -
Sucrose transport via PEP:Pyr PTS | Phosphoenolpyruvate [cytosol] + Sucrose [extracellular space] → Pyruvate [cytosol] + Sucrose 6-phosphate [cytosol] | several | - | PIEJJB_03525 or (PIEJJB_00134 and PIEJJB_00135) or (PIEJJB_00134 and PIEJJB_00135 and PIEJJB_03628) | -
Sulfate transport via ABC system | ATP [cytosol] + H2O [cytosol] + Sulfate [extracellular space] → ADP [cytosol] + H+ [cytosol] + Phosphate [cytosol] + Sulfate [cytosol] | several | 3.6.3.25 | PIEJJB_01899 | -
Sulfur diffusion | Sulfur [extracellular space] ⇌ Sulfur [cytosol] | several | - | none (spontaneous) | -
Taurine transport via ABC system | ATP [cytosol] + H2O [cytosol] + Taurine [extracellular space] → ADP [cytosol] + H+ [cytosol] + Phosphate [cytosol] + Taurine [cytosol] | several | 3.6.3.36 | PIEJJB_03644 or PIEJJB_03646 or (PIEJJB_00385 and PIEJJB_03750) | -
Thiamine transport via ABC system | ATP [cytosol] + H2O [cytosol] + Thiamin [extracellular space] → ADP [cytosol] + H+ [cytosol] + Phosphate [cytosol] + Thiamin [cytosol] | several | - | PIEJJB_00809 or PIEJJB_00810 or (PIEJJB_00809 and PIEJJB_00810) | -
L threonine reversible transport via proton symport | H+ [extracellular space] + L-Threonine [extracellular space] → H+ [cytosol] + L-Threonine [cytosol] | several | - | PIEJJB_02561 | -
Trehalose  transport via ABC system | ATP [cytosol] + H2O [cytosol] + Trehalose [extracellular space] → ADP [cytosol] + H+ [cytosol] + Phosphate [cytosol] + Trehalose [cytosol] | several | - | (PIEJJB_00500 and PIEJJB_02502) or (PIEJJB_00732 and PIEJJB_00735) | -
Trehalose transport via PEP:Pyr PTS | Phosphoenolpyruvate [cytosol] + Trehalose [extracellular space] → Pyruvate [cytosol] + Alpha,alpha'-Trehalose 6-phosphate [cytosol] | several | 2.7.1.69 | PIEJJB_03525 or (PIEJJB_00134 and PIEJJB_00135) | -
Thiosulfate transport via ABC system | ATP [cytosol] + H2O [cytosol] + Thiosulfate [extracellular space] → ADP [cytosol] + H+ [cytosol] + Phosphate [cytosol] + Thiosulfate [cytosol] | several | 3.6.3.25 | PIEJJB_01899 | -
Uracil transport in via proton symport | H+ [extracellular space] + Uracil [extracellular space] → H+ [cytosol] + Uracil [cytosol] | several | - | PIEJJB_01740 | -
L-valine transport via ABC system | ATP [cytosol] + H2O [cytosol] + L-Valine [extracellular space] → ADP [cytosol] + H+ [cytosol] + Phosphate [cytosol] + L-Valine [cytosol] | several | - | PIEJJB_02959 or PIEJJB_03665 or (PIEJJB_02125 and PIEJJB_02126 and PIEJJB_02127) | -
Xylotriose ABC transport | ATP [cytosol] + H2O [cytosol] + Xylotriose [extracellular space] → ADP [cytosol] + H+ [cytosol] + Phosphate [cytosol] + Xylotriose [cytosol] | several | - | PIEJJB_00143 and PIEJJB_00146 | -
Oligo-xylan ABC transport | ATP [cytosol] + H2O [cytosol] + Xylan (4 backbone units, 1 glcur side chain) [extracellular space] → ADP [cytosol] + H+ [cytosol] + Phosphate [cytosol] + Xylan (4 backbone units, 1 glcur side chain) [cytosol] | several | - | (PIEJJB_00143 and PIEJJB_00146) or (PIEJJB_00143 and PIEJJB_00146 and PIEJJB_01064) | -
Xylobiose ABC transport | ATP [cytosol] + H2O [cytosol] + Xylobiose [extracellular space] → ADP [cytosol] + H+ [cytosol] + Phosphate [cytosol] + Xylobiose [cytosol] | several | - | PIEJJB_00143 and PIEJJB_00146 | -
D-xylose transport via ABC system | ATP [cytosol] + H2O [cytosol] + D-Xylose [extracellular space] → ADP [cytosol] + H+ [cytosol] + Phosphate [cytosol] + D-Xylose [cytosol] | several | - | PIEJJB_03227 or (PIEJJB_00143 and PIEJJB_00146) or (PIEJJB_00143 and PIEJJB_00146 and PIEJJB_01064) | -
D-xylose transport in via proton symport | H+ [extracellular space] + D-Xylose [extracellular space] → H+ [cytosol] + D-Xylose [cytosol] | several | - | PIEJJB_00964 | -
Zinc transport via ABC system | ATP [cytosol] + H2O [cytosol] + Zinc [extracellular space] → ADP [cytosol] + H+ [cytosol] + Phosphate [cytosol] + Zinc [cytosol] | several | 3.6.3.5 | PIEJJB_00045 or PIEJJB_00746 or (PIEJJB_00747 and PIEJJB_00748) | -
Acetoin transport via ABC system | R Acetoin [extracellular space] + ATP [cytosol] + H2O [cytosol] → R Acetoin [cytosol] + ADP [cytosol] + H+ [cytosol] + Phosphate [cytosol] | several | - | PIEJJB_02413 or (PIEJJB_00067 and PIEJJB_01091 and PIEJJB_02414) | -
Acetoin efflux  via ABC system | R Acetoin [cytosol] + ATP [cytosol] + H2O [cytosol] → R Acetoin [extracellular space] + ADP [cytosol] + H+ [cytosol] + Phosphate [cytosol] | several | - | PIEJJB_00067 and PIEJJB_01091 and PIEJJB_02414 | -
Choline transport via ABC system | ATP [cytosol] + Choline [extracellular space] + H2O [cytosol] → ADP [cytosol] + Choline [cytosol] + H+ [cytosol] + Phosphate [cytosol] | several | - | PIEJJB_03603 or (PIEJJB_03602 and PIEJJB_03604) or (PIEJJB_03601 and PIEJJB_03602 and PIEJJB_03603 and PIEJJB_03604) | -
T00114b | ATP [cytosol] + Choline [cytosol] + H2O [cytosol] → ADP [cytosol] + Choline [extracellular space] + H+ [cytosol] + Phosphate [cytosol] | several | - | PIEJJB_03601 and PIEJJB_03602 and PIEJJB_03603 and PIEJJB_03604 | -
Cobalt (Co+2) transport via diffusion (extracellular to cytoplasm) | Co2+ [cytosol] ⇌ Co2+ [extracellular space] | several | - | PIEJJB_01555 or PIEJJB_03440 | -
Cobalt transport via ABC system | ATP [cytosol] + Co2+ [extracellular space] + H2O [cytosol] → ADP [cytosol] + Co2+ [cytosol] + H+ [cytosol] + Phosphate [cytosol] | several | - | PIEJJB_00032 or PIEJJB_03619 | -
Copper transport via ABC system | ATP [cytosol] + Copper [extracellular space] + H2O [cytosol] → ADP [cytosol] + Copper [cytosol] + H+ [cytosol] + Phosphate [cytosol] | several | 3.6.3.4 | PIEJJB_02019 | -
Copper export via ATPase | ATP [cytosol] + Copper [cytosol] + H2O [cytosol] → ADP [cytosol] + Copper [extracellular space] + H+ [cytosol] + Phosphate [cytosol] | several | 3.6.3.4 | PIEJJB_01969 or PIEJJB_02018 or PIEJJB_02019 | -
Manganese transport via ABC system | ATP [cytosol] + H2O [cytosol] + Manganese [extracellular space] → ADP [cytosol] + H+ [cytosol] + Manganese [cytosol] + Phosphate [cytosol] | several | 3.6.3.35 | PIEJJB_00045 or PIEJJB_00548 or PIEJJB_00747 | -
T0034b | ATP [cytosol] + H2O [cytosol] + Manganese [cytosol] → ADP [cytosol] + H+ [cytosol] + Manganese [extracellular space] + Phosphate [cytosol] | several | 3.6.3.35 | PIEJJB_02355 | -
Mn2t | 2 H+ [extracellular space] + Manganese [cytosol] → 2 H+ [cytosol] + Manganese [extracellular space] | several | - | PIEJJB_01554 | -
Molybdate transport via ABC system | ATP [cytosol] + H2O [cytosol] + Molybdate [extracellular space] → ADP [cytosol] + H+ [cytosol] + Molybdate [cytosol] + Phosphate [cytosol] | several | 3.6.3.29 | PIEJJB_02900 or (PIEJJB_00357 and PIEJJB_00358 and PIEJJB_00359) | -
T06232b | ATP [cytosol] + H2O [cytosol] + Molybdate [cytosol] → ADP [cytosol] + H+ [cytosol] + Molybdate [extracellular space] + Phosphate [cytosol] | several | 3.6.3.29 | PIEJJB_00357 and PIEJJB_00358 and PIEJJB_00359 | -
D-ribose transport via ABC system | ATP [cytosol] + H2O [cytosol] + D-Ribose [extracellular space] → ADP [cytosol] + H+ [cytosol] + Phosphate [cytosol] + D-Ribose [cytosol] | several | 3.6.3.17 | PIEJJB_02730 or PIEJJB_02887 or (PIEJJB_00500 and PIEJJB_02502) or (PIEJJB_01364 and PIEJJB_03226) or (PIEJJB_02906 and PIEJJB_03362) or (PIEJJB_00439 and PIEJJB_02730 and PIEJJB_03227) or (PIEJJB_02729 and PIEJJB_03225 and PIEJJB_03227) or (PIEJJB_02882 and PIEJJB_03225 and PIEJJB_03227) or (PIEJJB_01336 and PIEJJB_02906 and PIEJJB_02907 and PIEJJB_03362) | -
D ribose transport out via ABC system | ATP [cytosol] + H2O [cytosol] + D-Ribose [cytosol] → ADP [cytosol] + H+ [cytosol] + Phosphate [cytosol] + D-Ribose [extracellular space] | several | - | PIEJJB_02729 and PIEJJB_03225 and PIEJJB_03227 | -